sulfolipid synthesis, eukaryotic pathway in an organism or community that the file does not name
Subsystem of Model Exported from COBRA Toolbox (emilpaulitz/PCM), a genome-scale metabolic model of an organism or community that the file does not name. It holds 3 reactions and 3 genes.

1. sulfoquinovosyl transferase (SQD3), EC 2.4.1.-
   UDP-6-sulfoquinovose [chloroplast] + [GL0201] DG(16:0/18:2(9Z,12Z)), eukaryotic [chloroplastMembrane] + 6.09684 prot_G01430 [chloroplast] -> Uridine diphosphate [chloroplast] + H+, proton [chloroplast] + [GL0501] SQDG(16:0/18:2(9Z,12Z)), eukaryotic [chloroplastMembrane]
   Genes: ATTul_0_5G10200

2. sn-2 acyl-lipid omega-3 desaturase, chloroplastic (FAD7_8_h19_EXP_1), EC 1.14.19.35
   O2, oxygen [chloroplast] + 2 H+, proton [chloroplast] + 2 Reduced ferredoxin [chloroplast] + [GL0501] SQDG(16:0/18:2(9Z,12Z)), eukaryotic [chloroplastMembrane] + 70.4346 prot_G00724 [chloroplast] -> 2 H2O, water [chloroplast] + 2 Oxidized ferredoxin [chloroplast] + [GL0501] SQDG(16:0/18:3(9Z,12Z,15Z)), eukaryotic [chloroplastMembrane]
   Genes: ATTul_0_3G20010

3. sn-2 acyl-lipid omega-3 desaturase, chloroplastic (FAD7_8_h19_EXP_2), EC 1.14.19.35
   O2, oxygen [chloroplast] + 2 H+, proton [chloroplast] + 2 Reduced ferredoxin [chloroplast] + [GL0501] SQDG(16:0/18:2(9Z,12Z)), eukaryotic [chloroplastMembrane] + 69.0637 prot_G01349 [chloroplast] -> 2 H2O, water [chloroplast] + 2 Oxidized ferredoxin [chloroplast] + [GL0501] SQDG(16:0/18:3(9Z,12Z,15Z)), eukaryotic [chloroplastMembrane]
   Genes: ATTul_0_5G14270